Glyoxylate and dicarboxylate metabolism in Enterococcus faecalis B4267
Subsystem of AGORA2 Enterococcus faecalis B4267, a genome-scale metabolic model of Enterococcus faecalis B4267, version 2.01. It holds 3 reactions and 2 genes.

- 2-phosphonatoglycolate(3-) + H2O => glycolate + phosphate in the cytosol. Phosphoglycolate Phosphatase (EC 3.1.3.18), encoded by SQE_RS17105.
- 2-Hydroxy-3-oxopropanoate + H+ + NADH => D-glycerate + NAD+ in the cytosol. tartronate semialdehyde reductase irreversible, encoded by SQE_RS16950.
- 2-Hydroxy-3-oxopropanoate + H+ + NADPH <=> D-glycerate + NADP+ in the cytosol. tartronate semialdehyde reductase, NADP (EC 1.1.1.60), encoded by SQE_RS16950.